GCF_964239715.1 (pascalaldo/bigg_models_data): Glycerolipid metabolism
Organism: an organism or community that the file does not name
3 reactions and 3 genes.
The model file names no subsystems; reactions are grouped by the subsystem or pathway that their identifiers have in BiGG, VMH, KEGG or MetaCyc, so a group may be only a fragment of its pathway.

1. Alcohol dehydrogenase  glycerol  NADP (ALCD19y), EC 1.1.1.2, 1.1.1.21, 1.1.1.372, 1.1.1.72
   D-Glyceraldehyde + H+ + NADPH <=> Glycerol + NADP+  (cytosol)
   Genes: CLOINNGCF_964239715_00255

2. Dihydroxyacetone kinase (DHAK), EC 2.7.1.29
   ATP + Dihydroxyacetone => ADP + Dihydroxyacetone phosphate + H+  (cytosol)
   Genes: CLOINNGCF_964239715_15215

3. D-Glyceraldehyde dehydrogenase (GLYALDDr), EC 1.2.1.3
   D-Glyceraldehyde + H2O + NAD+ => (R)-Glycerate + 2 H+ + NADH  (cytosol)
   Genes: CLOINNGCF_964239715_07855